A KEGG organism pathway
Organism: Anopheles nili (Eukaryotes > Animals > Insects > Diptera)
Derived from the reference map by orthology, which does not show that the pathway is active here.
Only part of this genome's gene assignments is listed here. (part 1 of 2)

[Reaction sequence 1]
Step 1: Dimethylallyl diphosphate + Isopentenyl diphosphate <=> Geranyl diphosphate. Dimethylallyl diphosphate + Isopentenyl diphosphate <=> Diphosphate + Geranyl diphosphate (R01658, EC 2.5.1.1). Catalysed by farnesyl diphosphate synthase: Fpps (128725148); geranylgeranyl diphosphate synthase, type III: qm (128725687).
Step 2: Geranyl diphosphate + Isopentenyl diphosphate <=> trans,trans-Farnesyl diphosphate. Geranyl diphosphate + Isopentenyl diphosphate <=> Diphosphate + trans,trans-Farnesyl diphosphate (R02003, EC 2.5.1.10). Catalysed by farnesyl diphosphate synthase: Fpps; geranylgeranyl diphosphate synthase, type III: qm.
Step 3: trans,trans-Farnesyl diphosphate + Isopentenyl diphosphate <=> Geranylgeranyl diphosphate. trans,trans-Farnesyl diphosphate + Isopentenyl diphosphate <=> Diphosphate + Geranylgeranyl diphosphate (R02061, EC 2.5.1.29). Catalysed by geranylgeranyl diphosphate synthase, type III: qm.

[Reaction sequence 2 (genes listed for only part of it)]
Step 1: D-Ribulose 1,5-bisphosphate <=> 2-Phosphoglycolate + 3-Phospho-D-glycerate. Reaction R03140.
Step 2: 2-Phosphoglycolate <=> Glycolate. 2-Phosphoglycolate + H2O <=> Glycolate + Orthophosphate (R01334, EC 3.1.3.18). Catalysed by phosphoglycolate phosphatase: 128731646.
Step 3: Glycolate + Oxygen <=> Glyoxylate + Hydrogen peroxide (R00475, EC 1.1.3.15). Catalysed by (S)-2-hydroxy-acid oxidase: Hao (128731456).
Step 4: Hydrogen peroxide <=> Oxygen. 2 Hydrogen peroxide <=> Oxygen + 2 H2O (R00009, EC 1.11.1.6). Catalysed by catalase: 128725533.
Step 5: From the product of step 3: Glyoxylate + L-Glutamate <=> 2-Oxoglutarate + Glycine. Glycine + 2-Oxoglutarate <=> Glyoxylate + L-Glutamate (R00372, EC 2.6.1.44). Catalysed by alanine-glyoxylate transaminase / (R)-3-amino-2-methylpropionate-pyruvate transaminase: 128730237; alanine-glyoxylate transaminase / serine-glyoxylate transaminase / serine-pyruvate transaminase: 128720180.
- Alternative to step 5: Glyoxylate => Glycine. L-Alanine + Glyoxylate <=> Pyruvate + Glycine (R00369, EC 2.6.1.44). Catalysed by alanine-glyoxylate transaminase / (R)-3-amino-2-methylpropionate-pyruvate transaminase: 128730237; alanine-glyoxylate transaminase / serine-glyoxylate transaminase / serine-pyruvate transaminase: 128720180.
Step 6: Glycine <=> L-Serine. 5,10-Methylenetetrahydrofolate + Glycine + H2O <=> Tetrahydrofolate + L-Serine (R00945, EC 2.1.2.1). Catalysed by glycine hydroxymethyltransferase: Shmt (128729280).
Step 7: L-Serine + Glyoxylate <=> Hydroxypyruvate + Glycine (R00588, EC 2.6.1.45). Catalysed by alanine-glyoxylate transaminase / serine-glyoxylate transaminase / serine-pyruvate transaminase: 128720180.
Step 8: Hydroxypyruvate <=> D-Glycerate. Reaction R01388 or R01392.
Step 9: D-Glycerate <=> 3-Phospho-D-glycerate. Reaction R01514.
Step 10: From the product of step 7: Glycine <=> Ammonia. Glycine + Tetrahydrofolate + NAD+ <=> 5,10-Methylenetetrahydrofolate + Ammonia + CO2 + NADH + H+ (R01221, EC 1.4.1.27). Catalysed by dihydrolipoyl dehydrogenase: 128720241; glycine cleavage system T protein (aminomethyltransferase): 128732154; glycine cleavage system H protein: ppl (128725636).

[Reaction sequence 3 (genes listed for only part of it)]
Step 1: L-Glutamate <=> L-Glutamyl-tRNA(Glu). tRNA(Glu) + L-Glutamate + ATP <=> L-Glutamyl-tRNA(Glu) + Diphosphate + AMP (R05578, EC 6.1.1.17). Catalysed by glutamyl-tRNA synthetase: GluRS-m (128731866).
Step 2: L-Glutamyl-tRNA(Glu) <=> (S)-4-Amino-5-oxopentanoate. Reaction R04109.
Step 3: (S)-4-Amino-5-oxopentanoate <=> 5-Aminolevulinate. Reaction R02272.
Step 4: 5-Aminolevulinate <=> Porphobilinogen. 2 5-Aminolevulinate <=> Porphobilinogen + 2 H2O (R00036, EC 4.2.1.24). Catalysed by porphobilinogen synthase: 128730282.
Step 5: Porphobilinogen <=> Hydroxymethylbilane. Reaction R00084.
Step 6: Hydroxymethylbilane <=> Uroporphyrinogen III. Hydroxymethylbilane <=> Uroporphyrinogen III + H2O (R03165, EC 4.2.1.75). Catalysed by uroporphyrinogen-III synthase: 128726478.
Step 7: Uroporphyrinogen III <=> Coproporphyrinogen III. Uroporphyrinogen III <=> Coproporphyrinogen III + 4 CO2 (R03197, EC 4.1.1.37). Catalysed by uroporphyrinogen decarboxylase: Urod (128731495).
Step 8: Coproporphyrinogen III <=> Protoporphyrinogen IX. Coproporphyrinogen III + Oxygen <=> Protoporphyrinogen IX + 2 CO2 + 2 H2O (R03220, EC 1.3.3.3). Catalysed by coproporphyrinogen III oxidase: Coprox (128725470).
Step 9: Protoporphyrinogen IX <=> Protoporphyrin. Protoporphyrinogen IX + 3 Oxygen <=> Protoporphyrin + 3 Hydrogen peroxide (R03222, EC 1.3.3.4). Catalysed by protoporphyrinogen/coproporphyrinogen III oxidase: Ppox (128720834).
Step 10: Protoporphyrin <=> Heme. Reaction R00310.

[Further reactions]
- 4-Coumarate <=> p-Coumaroyl-CoA. ATP + 4-Coumarate + CoA <=> AMP + Diphosphate + p-Coumaroyl-CoA (R01616, EC 6.2.1.12). Catalysed by 4-coumarate--CoA ligase: pdgy (128721203).
- Acetyl-CoA <=> Acetoacetyl-CoA. 2 Acetyl-CoA <=> CoA + Acetoacetyl-CoA (R00238, EC 2.3.1.16). Catalysed by acetyl-CoA acyltransferase 2: yip2 (128727005); acetyl-CoA acyltransferase: Mtpbeta (128730362).
- Acetoacetyl-CoA + Acetyl-CoA <=> (S)-3-Hydroxy-3-methylglutaryl-CoA. (S)-3-Hydroxy-3-methylglutaryl-CoA + CoA <=> Acetyl-CoA + H2O + Acetoacetyl-CoA (R01978, EC 2.3.3.10). Catalysed by hydroxymethylglutaryl-CoA synthase: 128724712.
- Isopentenyl diphosphate <=> Dimethylallyl diphosphate (R01123, EC 5.3.3.2). Catalysed by isopentenyl-diphosphate Delta-isomerase: Idi (128722906).
- 3-Methyl-2-oxobutanoic acid <=> L-Valine. L-Valine + 2-Oxoglutarate <=> 3-Methyl-2-oxobutanoic acid + L-Glutamate (R01214, EC 2.6.1.42). Catalysed by branched-chain amino acid aminotransferase: Bcat (128728635).
- (S)-3-Methyl-2-oxopentanoic acid <=> L-Isoleucine. L-Isoleucine + 2-Oxoglutarate <=> (S)-3-Methyl-2-oxopentanoic acid + L-Glutamate (R02199, EC 2.6.1.42). Catalysed by branched-chain amino acid aminotransferase: Bcat.
- D-Mannose 6-phosphate <=> D-Mannose 1-phosphate (R01818, EC 5.4.2.8). Catalysed by phosphomannomutase: Pmm2 (128730325).
- Glycine <=> 5-Aminolevulinate. Succinyl-CoA + Glycine <=> 5-Aminolevulinate + CoA + CO2 (R00830, EC 2.3.1.37). Catalysed by 5-aminolevulinate synthase: Alas (128730506).
- L-Methionine <=> S-Adenosyl-L-methionine. Orthophosphate + Diphosphate + S-Adenosyl-L-methionine <=> ATP + L-Methionine + H2O (R00177, EC 2.5.1.6). Catalysed by S-adenosylmethionine synthetase: Sam-S (128727408).
- L-Tryptophan <=> Tryptamine. L-Tryptophan <=> Tryptamine + CO2 (R00685, EC 4.1.1.105, 4.1.1.28). Catalysed by aromatic-L-amino-acid/L-tryptophan decarboxylase: 128727790.
- Acetyl-CoA + Oxaloacetate <=> Citrate. Citrate + CoA <=> Acetyl-CoA + H2O + Oxaloacetate (R00351, EC 2.3.3.1). Catalysed by citrate synthase: kdn (128721014).
- (S)-Malate <=> Oxaloacetate. (S)-Malate + NAD+ <=> Oxaloacetate + NADH + H+ (R00342, EC 1.1.1.37). Catalysed by malate dehydrogenase: Mdh1 (128727081); malate dehydrogenase: Mdh2 (128721896).
- L-Glutamine <=> Carbamoyl phosphate. 2 ATP + L-Glutamine + HCO3- + H2O <=> 2 ADP + Orthophosphate + L-Glutamate + Carbamoyl phosphate (R00575, EC 6.3.5.5). Catalysed by carbamoyl-phosphate synthase / aspartate carbamoyltransferase / dihydroorotase: rudimentary (128729251).
- L-Citrulline <=> N-(L-Arginino)succinate. ATP + L-Citrulline + L-Aspartate <=> AMP + Diphosphate + N-(L-Arginino)succinate (R01954, EC 6.3.4.5). Catalysed by argininosuccinate synthase: Ass (128731819).
- N-(L-Arginino)succinate <=> L-Arginine. N-(L-Arginino)succinate <=> Fumarate + L-Arginine (R01086, EC 4.3.2.1). Catalysed by argininosuccinate lyase: Argl (128726771).
- L-Aspartate <=> beta-Alanine. L-Aspartate <=> beta-Alanine + CO2 (R00489, EC 4.1.1.15). Catalysed by glutamate decarboxylase: Gad1 (128723386).
- Phenylpyruvate <=> L-Phenylalanine. L-Phenylalanine + 2-Oxoglutarate <=> Phenylpyruvate + L-Glutamate (R00694, EC 2.6.1.1, 2.6.1.5). Catalysed by tyrosine aminotransferase: Tat (128728249); aspartate aminotransferase, mitochondrial: Got2 (128726957).
- trans,trans-Farnesyl diphosphate <=> ditrans,polycis-Polyprenyl diphosphate. trans,trans-Farnesyl diphosphate + n Isopentenyl diphosphate <=> ditrans,polycis-Polyprenyl diphosphate + n Diphosphate (R05556, EC 2.5.1.87). Catalysed by ditrans,polycis-polyprenyl diphosphate synthase: Dhdds (128721367).
- trans,trans-Farnesyl diphosphate <=> all-trans-Decaprenyl diphosphate. trans,trans-Farnesyl diphosphate + 7 Isopentenyl diphosphate <=> all-trans-Decaprenyl diphosphate + 7 Diphosphate (R09249, EC 2.5.1.91). Catalysed by decaprenyl-diphosphate synthase subunit 2: 128722470.
- trans,trans-Farnesyl diphosphate <=> S-Farnesyl protein. trans,trans-Farnesyl diphosphate + Protein-cysteine <=> S-Farnesyl protein + Diphosphate (R09844, EC 2.5.1.58). Catalysed by protein farnesyltransferase subunit beta: Fntb (128731948); protein farnesyltransferase/geranylgeranyltransferase type-1 subunit alpha: Fnta (128720662).
- Protein C-terminal S-farnesyl-L-cysteine <=> Protein C-terminal S-farnesyl-L-cysteine methyl ester. S-Adenosyl-L-methionine + Protein C-terminal S-farnesyl-L-cysteine <=> S-Adenosyl-L-homocysteine + Protein C-terminal S-farnesyl-L-cysteine methyl ester (R04496, EC 2.1.1.100). Catalysed by protein-S-isoprenylcysteine O-methyltransferase: ste14 (128731941).
- Acetyl-CoA + Oxaloacetate <=> Citrate. ATP + Citrate + CoA <=> ADP + Orthophosphate + Acetyl-CoA + Oxaloacetate (R00352, EC 2.3.3.8). Catalysed by ATP citrate (pro-S)-lyase: ATPCL (128726507).
- Acetyl-CoA <=> Malonyl-CoA. ATP + Acetyl-CoA + HCO3- <=> ADP + Orthophosphate + Malonyl-CoA (R00742, EC 6.4.1.2). Catalysed by acetyl-CoA carboxylase / biotin carboxylase 1: ACC (128727398).
- Acetaldehyde <=> Acetate. Acetaldehyde + NAD+ + H2O <=> Acetate + NADH + H+ (R00710, EC 1.2.1.3). Catalysed by aldehyde dehydrogenase (NAD+): Aldh (128720977); aldehyde dehydrogenase family 7 member A1: Aldh7A1 (128729241).
- Acetate <=> Acetyl-CoA. ATP + Acetate + CoA <=> AMP + Diphosphate + Acetyl-CoA (R00235, EC 6.2.1.1). Catalysed by acetyl-CoA synthetase: AcCoAS (128725624).
- Propanoyl-CoA + Acetyl-CoA <=> 2-Methylacetoacetyl-CoA. Propanoyl-CoA + Acetyl-CoA <=> CoA + 2-Methylacetoacetyl-CoA (R00927, EC 2.3.1.16). Catalysed by acetyl-CoA acyltransferase 2: yip2; acetyl-CoA acyltransferase: Mtpbeta.
- trans-Cinnamate <=> Cinnamoyl-CoA. ATP + trans-Cinnamate + CoA <=> AMP + Diphosphate + Cinnamoyl-CoA (R02255, EC 6.2.1.12). Catalysed by 4-coumarate--CoA ligase: pdgy.
- Very-long-chain acyl-CoA + Malonyl-CoA <=> Very-long-chain 3-oxoacyl-CoA. Very-long-chain acyl-CoA + Malonyl-CoA <=> Very-long-chain 3-oxoacyl-CoA + CO2 + CoA (R10825, EC 2.3.1.199). Catalysed by elongation of very long chain fatty acids protein 6: Baldspot (128727394); elongation of very long chain fatty acids protein 4: 128730352.
- L-Aspartate <=> Oxaloacetate. L-Aspartate + 2-Oxoglutarate <=> Oxaloacetate + L-Glutamate (R00355, EC 2.6.1.1). Catalysed by aspartate aminotransferase, mitochondrial: Got2.
- Pyruvate <=> Phosphoenolpyruvate. ATP + Pyruvate <=> ADP + Phosphoenolpyruvate (R00200, EC 2.7.1.40). Catalysed by pyruvate kinase: 128721390.
- Pyruvate <=> Acetyl-CoA. Pyruvate + CoA + NAD+ <=> Acetyl-CoA + CO2 + NADH + H+ (R00209, EC 1.2.1.104). Catalysed by pyruvate dehydrogenase E1 component subunit beta: Pdhb (128722174); dihydrolipoyl dehydrogenase: 128720241; pyruvate dehydrogenase E2 component (dihydrolipoyllysine-residue acetyltransferase): muc (128726335).
- Oxaloacetate <=> Phosphoenolpyruvate. GTP + Oxaloacetate <=> GDP + Phosphoenolpyruvate + CO2 (R00431, EC 4.1.1.32). Catalysed by phosphoenolpyruvate carboxykinase (GTP): Pepck1 (128730405).
- Oxaloacetate <=> Phosphoenolpyruvate. ITP + Oxaloacetate <=> IDP + Phosphoenolpyruvate + CO2 (R00726, EC 4.1.1.32). Catalysed by phosphoenolpyruvate carboxykinase (GTP): Pepck1.
- Caffeate <=> Caffeoyl-CoA. ATP + Caffeate + CoA <=> AMP + Diphosphate + Caffeoyl-CoA (R01943, EC 6.2.1.12). Catalysed by 4-coumarate--CoA ligase: pdgy.
- Ferulate <=> Feruloyl-CoA. ATP + Ferulate + CoA <=> AMP + Diphosphate + Feruloyl-CoA (R02194, EC 6.2.1.12). Catalysed by 4-coumarate--CoA ligase: pdgy.
- Sinapyl alcohol <=> Syringyl lignin (R03919, EC 1.11.1.7). Catalysed by peroxiredoxin 6: Prx6a (128727678).
- Sinapate <=> Sinapoyl-CoA. ATP + Sinapate + CoA <=> AMP + Diphosphate + Sinapoyl-CoA (R02221, EC 6.2.1.12). Catalysed by 4-coumarate--CoA ligase: pdgy.
- 5-Hydroxyferulic acid <=> 5-Hydroxyferuloyl-CoA. 5-Hydroxyferulic acid + CoA + ATP <=> 5-Hydroxyferuloyl-CoA + AMP + Diphosphate (R06583, EC 6.2.1.12). Catalysed by 4-coumarate--CoA ligase: pdgy.
- 3,4-Dihydroxy-L-phenylalanine <=> Dopamine. 3,4-Dihydroxy-L-phenylalanine <=> Dopamine + CO2 (R02080, EC 4.1.1.28). Catalysed by aromatic-L-amino-acid/L-tryptophan decarboxylase: 128727790.
- L-Tyrosine <=> 3,4-Dihydroxy-L-phenylalanine. L-Tyrosine + Oxygen <=> 3,4-Dihydroxy-L-phenylalanine + H2O (R00731, EC 1.14.18.1). Catalysed by tyrosinase: 128730278.
- L-Tyrosine <=> 3-(4-Hydroxyphenyl)pyruvate. L-Tyrosine + 2-Oxoglutarate <=> 3-(4-Hydroxyphenyl)pyruvate + L-Glutamate (R00734, EC 2.6.1.1, 2.6.1.5). Catalysed by tyrosine aminotransferase: Tat; aspartate aminotransferase, mitochondrial: Got2.
- L-Tyrosine <=> Tyramine. L-Tyrosine <=> Tyramine + CO2 (R00736, EC 4.1.1.28). Catalysed by aromatic-L-amino-acid/L-tryptophan decarboxylase: 128727790.
- Tyramine <=> Dopamine. Tyramine + Oxygen + NADH + H+ <=> Dopamine + NAD+ + H2O (R02383, EC 1.14.18.1). Catalysed by tyrosinase: 128730278.
- L-Tyrosine <=> 3,4-Dihydroxy-L-phenylalanine. L-Tyrosine + Tetrahydrobiopterin + Oxygen <=> 3,4-Dihydroxy-L-phenylalanine + 4a-Hydroxytetrahydrobiopterin (R07212, EC 1.14.16.2). Catalysed by tyrosine 3-monooxygenase: ple (128725428).
- Coniferyl alcohol <=> Guaiacyl lignin (R02596, EC 1.11.1.7). Catalysed by peroxiredoxin 6: Prx6a.
- 4-Coumaryl alcohol <=> p-Hydroxyphenyl lignin (R04007, EC 1.11.1.7). Catalysed by peroxiredoxin 6: Prx6a.
- L-Glutamate <=> 2-Oxoglutarate. 2 L-Glutamate + NAD+ <=> L-Glutamine + 2-Oxoglutarate + NADH + H+ (R00093, EC 1.4.1.14). Catalysed by glutamate synthase (NADH): 128727177.
- 2-Oxoglutarate <=> Succinyl-CoA. 2-Oxoglutarate + CoA + NAD+ <=> Succinyl-CoA + CO2 + NADH + H+ (R08549, EC 1.2.1.105). Catalysed by 2-oxoglutarate dehydrogenase E1 component: 128726866; dihydrolipoyl dehydrogenase: 128720241; 2-oxoglutarate dehydrogenase E2 component (dihydrolipoamide succinyltransferase): 128721160.
- L-Glutamate <=> L-Glutamyl 5-phosphate. ATP + L-Glutamate <=> ADP + L-Glutamyl 5-phosphate (R00239, EC 2.7.2.11). Catalysed by delta-1-pyrroline-5-carboxylate synthetase: P5CS (128731355).
- Uroporphyrinogen I <=> Coproporphyrinogen I. Uroporphyrinogen I <=> Coproporphyrinogen I + 4 CO2 (R04972, EC 4.1.1.37). Catalysed by uroporphyrinogen decarboxylase: Urod.
- Coproporphyrinogen III <=> Coproporphyrin III. Coproporphyrinogen III + 3 Oxygen <=> Coproporphyrin III + 3 Hydrogen peroxide (R04178, EC 1.3.3.15). Catalysed by protoporphyrinogen/coproporphyrinogen III oxidase: Ppox.
- 3-Phospho-D-glycerate <=> 3-Phospho-D-glyceroyl phosphate. ATP + 3-Phospho-D-glycerate <=> ADP + 3-Phospho-D-glyceroyl phosphate (R01512, EC 2.7.2.3). Catalysed by phosphoglycerate kinase: Pgk (128725824).
- L-Serine <=> Pyruvate. L-Serine <=> Pyruvate + Ammonia (R00220, EC 4.3.1.19). Catalysed by threonine dehydratase: 128730313.
- L-Serine <=> O-Phospho-L-serine. O-Phospho-L-serine + H2O <=> L-Serine + Orthophosphate (R00582, EC 3.1.3.3). Catalysed by phosphoserine phosphatase: aay (128730455).
- O-Phospho-L-serine <=> 3-Phosphonooxypyruvate. O-Phospho-L-serine + 2-Oxoglutarate <=> 3-Phosphonooxypyruvate + L-Glutamate (R04173, EC 2.6.1.52). Catalysed by phosphoserine aminotransferase: 128722203.
- L-Serine <=> L-Cysteine. L-Serine + Hydrogen sulfide <=> L-Cysteine + H2O (R00891, EC 4.2.1.22). Catalysed by cystathionine beta-synthase: 128728753.
- L-Serine <=> L-Cystathionine. L-Serine + L-Homocysteine <=> L-Cystathionine + H2O (R01290, EC 4.2.1.22). Catalysed by cystathionine beta-synthase: 128728753.
- L-Cystathionine <=> L-Homocysteine. L-Cystathionine + H2O <=> L-Homocysteine + Ammonia + Pyruvate (R01286, EC 4.4.1.13). Catalysed by kynurenine---oxoglutarate transaminase / cysteine-S-conjugate beta-lyase / glutamine---phenylpyruvate transaminase: Kyat (128721094).
- 2-Oxo-5-methylthiopentanoic acid <=> Homomethionine. 2-Oxo-5-methylthiopentanoic acid + L-Amino acid <=> Homomethionine + 2-Oxo acid (R08622, EC 2.6.1.-). Catalysed by branched-chain amino acid aminotransferase: Bcat.
- L-Homocysteine <=> L-Methionine. S-Methyl-L-methionine + L-Homocysteine <=> 2 L-Methionine (R11063, EC 2.1.1.10). Catalysed by homocysteine S-methyltransferase: 128725317.
- Ammonia <=> L-Glutamine. L-Glutamine + H2O <=> L-Glutamate + Ammonia (R00256, EC 3.5.1.2, 6.3.5.5). Catalysed by glutaminase: GLS (128721442); carbamoyl-phosphate synthase / aspartate carbamoyltransferase / dihydroorotase: rudimentary.
- L-Proline <=> (S)-1-Pyrroline-5-carboxylate. L-Proline + NAD+ <=> (S)-1-Pyrroline-5-carboxylate + NADH + H+ (R01248, EC 1.5.1.2). Catalysed by pyrroline-5-carboxylate reductase: P5cr-2 (128727217).
- L-Proline <=> (S)-1-Pyrroline-5-carboxylate. L-Proline + NADP+ <=> (S)-1-Pyrroline-5-carboxylate + NADPH + H+ (R01251, EC 1.5.1.2). Catalysed by pyrroline-5-carboxylate reductase: P5cr-2.
- L-Proline <=> (S)-1-Pyrroline-5-carboxylate. L-Proline + Quinone <=> (S)-1-Pyrroline-5-carboxylate + Hydroquinone (R01253, EC 1.5.5.2). Catalysed by proline dehydrogenase: slgA (128731851).
- ATP + Glycerol <=> ADP + sn-Glycerol 3-phosphate (R00847, EC 2.7.1.30). Catalysed by glycerol kinase: 128720000, Gk1 (128727301).
- ATP + 1-Acylglycerol <=> ADP + 1-Acyl-sn-glycerol 3-phosphate (R02757, EC 2.7.1.94). Catalysed by acylglycerol kinase: Mulk (128725175).
- Links 1-Acylglycerol and Glycerol. 1-Acylglycerol + H2O <=> Glycerol + Fatty acid (R01351, EC 3.1.1.23). Catalysed by abhydrolase domain-containing protein 16A: 128723398.
- Links Glycerol and D-Glyceraldehyde. Glycerol + NAD+ <=> D-Glyceraldehyde + NADH + H+ (R01036, EC 1.1.1.21). Catalysed by aldehyde reductase: 128720870, 128731611.
- Links D-Glyceraldehyde and D-Glycerate. D-Glyceraldehyde + NAD+ + H2O <=> D-Glycerate + NADH + H+ (R01752, EC 1.2.1.3). Catalysed by aldehyde dehydrogenase (NAD+): Aldh; aldehyde dehydrogenase family 7 member A1: Aldh7A1.
- Links Triacylglycerol and 1,2-Diacyl-sn-glycerol. Triacylglycerol + H2O <=> 1,2-Diacyl-sn-glycerol + Fatty acid (R02250, EC 3.1.1.3). Catalysed by pancreatic triacylglycerol lipase: 128727311.
- Phosphatidylserine <=> Phosphatidylethanolamine. Phosphatidylserine <=> Phosphatidylethanolamine + CO2 (R02055, EC 4.1.1.65). Catalysed by phosphatidylserine decarboxylase: Pisd (128730805).
- Phosphatidylethanolamine <=> Phosphatidate. Phosphatidylethanolamine + H2O <=> Ethanolamine + Phosphatidate (R02051, EC 3.1.4.4). Catalysed by phospholipase D1/2: Pld (128721839); phospholipase D3/4: 128729060.
- Phosphatidylcholine <=> Phosphatidate. Phosphatidylcholine + H2O <=> Phosphatidate + Choline (R01310, EC 3.1.4.4). Catalysed by phospholipase D1/2: Pld; phospholipase D3/4: 128729060.
- Phosphatidate <=> 1-Acyl-sn-glycerol 3-phosphate. Phosphatidate + CoA <=> 1-Acyl-sn-glycerol 3-phosphate + Acyl-CoA (R02241, EC 2.3.1.51). Catalysed by lysophosphatidic acid acyltransferase / lysophosphatidylinositol acyltransferase: 128726773.
- Links Triacylglycerol and 1,2-Diacyl-sn-glycerol. Triacylglycerol + CoA <=> 1,2-Diacyl-sn-glycerol + Acyl-CoA (R02251, EC 2.3.1.20). Catalysed by diacylglycerol O-acyltransferase 1: mdy (128723254).
- Phosphatidylcholine <=> (9Z,12Z,15Z)-Octadecatrienoic acid. Phosphatidylcholine + H2O <=> 1-Acyl-sn-glycero-3-phosphocholine + (9Z,12Z,15Z)-Octadecatrienoic acid (R07859, EC 3.1.1.4). Catalysed by calcium-independent phospholipase A2: iPLA2-VIA (128724421).
- Phosphatidylethanolamine <=> 1,2-Diacyl-sn-glycerol. Phosphatidylethanolamine + H2O <=> 1,2-Diacyl-sn-glycerol + Ethanolamine phosphate (R02052, EC 3.1.4.62). Catalysed by sphingomyelin synthase / ceramide phosphoethanolamine synthase / phosphatidylethanolamine phospholipase C: 128723201.
- L-Ornithine <=> L-Glutamate 5-semialdehyde. L-Ornithine + 2-Oxoglutarate <=> L-Glutamate 5-semialdehyde + L-Glutamate (R00667, EC 2.6.1.13). Catalysed by ornithine--oxo-acid transaminase: Oat (128722966).
- L-Glutamate 5-semialdehyde <=> L-Glutamyl 5-phosphate. L-Glutamate 5-semialdehyde + Orthophosphate + NADP+ <=> L-Glutamyl 5-phosphate + NADPH + H+ (R03313, EC 1.2.1.41). Catalysed by delta-1-pyrroline-5-carboxylate synthetase: P5CS.

Name of this pathway: Biosynthesis of secondary metabolites - Anopheles nili
KEGG pathway anil01110
Class: Pathway map
